One subsystem of M_tuberculosis_iNJ661m (ankueken/network_reduction_by_balanced_complexes), a genome-scale metabolic model of an organism or community that the file does not name: 13 reactions.
The model file names no subsystems; reactions are grouped by the subsystem or pathway that their identifiers have in BiGG, VMH, KEGG or MetaCyc, so a group may be only a fragment of its pathway.

1. Homoserine O-succinyltransferase, EC 2.3.1.46
   L-Homoserine + Succinyl-CoA => Coenzyme A + O-Succinyl-L-homoserine  (cytosol)

2. O succinylhomoserine lyase  elimination   reversible, EC 2.5.1.48, 4.2.99.9, 4.3.1
   H2O + O-Succinyl-L-homoserine => 2-Oxobutanoate + H+ + Ammonium + Succinate  (cytosol)

3. O succinylhomoserine lyase  elimination   reversible, EC 2.5.1.48, 4.2.99.9, 4.3.1
   2-Oxobutanoate + H+ + Ammonium + Succinate => H2O + O-Succinyl-L-homoserine  (cytosol)

4. Cystathionine g lyase, EC 4.4.1.1
   L-Cystathionine + H2O => 2-Oxobutanoate + L-Cysteine + Ammonium  (cytosol)

5. Cystathionine b-lyase, EC 4.4.1.8
   L-Cystathionine + H2O => L-Homocysteine + Ammonium + Pyruvate  (cytosol)

6. Cystathionine beta synthase, EC 4.2.1.22
   L-Homocysteine + L-Serine => L-Cystathionine + H2O  (cytosol)

7. Homocysteine S-methyltransferase, EC 2.1.1, 2.1.1.10
   S-Adenosyl-L-methionine + L-Homocysteine => S-Adenosyl-L-homocysteine + H+ + L-Methionine  (cytosol)

8. Methionine adenosyltransferase, EC 2.5.1.6
   ATP C10H12N5O13P3 + H2O + L-Methionine => S-Adenosyl-L-methionine + Phosphate + Diphosphate  (cytosol)

9. Methionine oxidation (spontaneous)
   Hydrogen peroxide + L-Methionine => H2O + L-Methionine Sulfoxide  (cytosol)

10. L-methionine-S-oxide reductase, EC 1.8.4.13, 1.8.4.14
   L-Methionine Sulfoxide + Reduced thioredoxin => H2O + L-Methionine + Oxidized thioredoxin  (cytosol)

11. Methionine oxidation 2 (spontaneous)
   Hydrogen peroxide + L-Methionine => H2O + L-methionine-R-sulfoxide  (cytosol)

12. L-methionine-R-sulfoxide reductase, EC 1.8.4.14
   L-methionine-R-sulfoxide + Reduced thioredoxin => H2O + L-Methionine + Oxidized thioredoxin  (cytosol)

13. Methionine synthase, EC 2.1.1.13
   5-Methyltetrahydrofolate + L-Homocysteine => H+ + L-Methionine + 5,6,7,8-Tetrahydrofolate  (cytosol)

Subsystem: Methionine Metabolism